Carbon fixation in photosynthetic organisms - Listeria monocytogenes Lm60 (serotype 1/2a)
KEGG pathway lmom00710
Organism: Listeria monocytogenes Lm60 (serotype 1/2a) (Prokaryotes > Bacteria > Bacilli > Listeria)
Projected from a reference pathway through KEGG orthologs, so not all of it need apply to this organism.
Class: Metabolism > Energy metabolism

Reductive pentose phosphate cycle (Calvin cycle) (module M00165, partly present)
1) CO2 + D-Ribulose 1,5-bisphosphate => 3-Phospho-D-glycerate. Reaction R00024. No gene is listed for this step.
2) 3-Phospho-D-glycerate => 3-Phospho-D-glyceroyl phosphate. ATP + 3-Phospho-D-glycerate <=> ADP + 3-Phospho-D-glyceroyl phosphate (R01512, EC 2.7.2.3). Catalysed by phosphoglycerate kinase: IJ09_12520.
3) 3-Phospho-D-glyceroyl phosphate => D-Glyceraldehyde 3-phosphate. D-Glyceraldehyde 3-phosphate + Orthophosphate + NAD+ <=> 3-Phospho-D-glyceroyl phosphate + NADH + H+ (R01061, EC 1.2.1.12). Catalysed by glyceraldehyde 3-phosphate dehydrogenase (phosphorylating): IJ09_12515.
4) D-Glyceraldehyde 3-phosphate <=> Glycerone phosphate (R01015, EC 5.3.1.1). Catalysed by triosephosphate isomerase (TIM): IJ09_08585, tpiA (IJ09_12525).
5) D-Glyceraldehyde 3-phosphate + Glycerone phosphate => D-Fructose 1,6-bisphosphate. D-Fructose 1,6-bisphosphate <=> Glycerone phosphate + D-Glyceraldehyde 3-phosphate (R01068, EC 4.1.2.13). Catalysed by fructose-bisphosphate aldolase, class II: IJ09_08520, IJ09_14240, IJ09_14245.
6) D-Fructose 1,6-bisphosphate => D-Fructose 6-phosphate. D-Fructose 1,6-bisphosphate + H2O <=> D-Fructose 6-phosphate + Orthophosphate (R00762, EC 3.1.3.11). Catalysed by fructose-1,6-bisphosphatase III: IJ09_06180.
7) D-Fructose 6-phosphate + D-Glyceraldehyde 3-phosphate <=> D-Erythrose 4-phosphate + D-Xylulose 5-phosphate (R01067, EC 2.2.1.1). Catalysed by transketolase: IJ09_03485, IJ09_05125, IJ09_05130, IJ09_08605, IJ09_11440.
8) D-Erythrose 4-phosphate + Glycerone phosphate => Sedoheptulose 1,7-bisphosphate. Sedoheptulose 1,7-bisphosphate <=> Glycerone phosphate + D-Erythrose 4-phosphate (R01829, EC 4.1.2.13). Catalysed by fructose-bisphosphate aldolase, class II: IJ09_08520, IJ09_14240, IJ09_14245.
9) From the product of step 7: D-Erythrose 4-phosphate + D-Fructose 6-phosphate => Sedoheptulose 7-phosphate + D-Glyceraldehyde 3-phosphate. Sedoheptulose 7-phosphate + D-Glyceraldehyde 3-phosphate <=> D-Erythrose 4-phosphate + D-Fructose 6-phosphate (R08575, EC 2.2.1.2). Catalysed by transaldolase: IJ09_08600, IJ09_10990.
10) From the product of step 8: Sedoheptulose 1,7-bisphosphate => Sedoheptulose 7-phosphate. Reaction R01845. No gene is listed for this step.
11) Sedoheptulose 7-phosphate + D-Glyceraldehyde 3-phosphate <=> D-Ribose 5-phosphate + D-Xylulose 5-phosphate (R01641, EC 2.2.1.1). Catalysed by transketolase: IJ09_03485, IJ09_05125, IJ09_05130, IJ09_08605, IJ09_11440.
12) D-Ribose 5-phosphate <=> D-Ribulose 5-phosphate (R01056, EC 5.3.1.6). Catalysed by ribose 5-phosphate isomerase A: IJ09_05415; ribose 5-phosphate isomerase B: IJ09_06645, IJ09_07885, IJ09_08590, IJ09_11365, IJ09_11430.
13) From the product of step 11: D-Xylulose 5-phosphate => D-Ribulose 5-phosphate. D-Ribulose 5-phosphate <=> D-Xylulose 5-phosphate (R01529, EC 5.1.3.1). Catalysed by ribulose-phosphate 3-epimerase: IJ09_00740, IJ09_06650, IJ09_07850, IJ09_07880, IJ09_11435, IJ09_11445.
14) D-Ribulose 5-phosphate => D-Ribulose 1,5-bisphosphate. Reaction R01523. No gene is listed for this step.

Further reactions
Pyruvate => Phosphoenolpyruvate. ATP + Pyruvate + Orthophosphate <=> AMP + Phosphoenolpyruvate + Diphosphate (R00206, EC 2.7.9.1). Catalysed by pyruvate, orthophosphate dikinase: IJ09_00495.
